# Oxidative phosphorylation - Staphylococcus aureus subsp. aureus SA40 (CA-MRSA)
KEGG pathway saus00190
Organism: Staphylococcus aureus subsp. aureus SA40 (CA-MRSA) (Prokaryotes > Bacteria > Bacilli > Staphylococcus)
Derived from the reference map by orthology, which does not show that the pathway is active here.
Class: Metabolism > Energy metabolism

[Reactions]
Succinate + Quinone => Fumarate + Hydroquinone. Quinone + Succinate <=> Hydroquinone + Fumarate (R02164, EC 1.3.5.1). Catalysed by succinate dehydrogenase flavoprotein subunit: sdhA (SA40_1019); succinate dehydrogenase iron-sulfur subunit: sdhB (SA40_1020); succinate dehydrogenase cytochrome b subunit: sdhC (SA40_1018).

[Other genes on the map]
SA40_0808: putative pyridine nucleotide-disulfide oxidoreductase [K03885; EC 1.6.5.9]
ctaB (SA40_0987): putative protoheme IX farnesyltransferase [K02257; EC 2.5.1.141]
ctaA (SA40_0986): putative heme A synthase [K02259; EC 1.17.99.9]
qoxD (SA40_0928): putative quinol oxidase polypeptide IV [K02829; EC 7.1.1.5]
qoxC (SA40_0929): putative quinol oxidase polypeptide III [K02828; EC 7.1.1.5]
qoxB (SA40_0930): putative quinol oxidase polypeptide I [K02827; EC 7.1.1.5]
qoxA (SA40_0931): putative quinol oxidase polypeptide II precursor [K02826; EC 7.1.1.5]
SA40_0956: putative cytochrome ubiquinol oxidase [K00425; EC 7.1.1.7]
SA40_0957: putative membrane protein [K00426; EC 7.1.1.7]
atpA (SA40_1864): ATP synthase alpha chain [K02111; EC 7.1.2.2, 7.2.2.1]
atpD (SA40_1862): ATP synthase beta chain [K02112; EC 7.1.2.2, 7.2.2.1]
atpG (SA40_1863): ATP synthase gamma chain [K02115]
atpH (SA40_1865): putative ATP synthase delta chain [K02113]
atpC (SA40_1861): ATP synthase epsilon chain [K02114]
atpB (SA40_1868): ATP synthase subunit a [K02108]
atpF (SA40_1866): putative ATP synthase subunit b [K02109]
atpE (SA40_1867): ATP synthase subunit c [K02110]
ppaC (SA40_1760): manganese-dependent inorganic pyrophosphatase [K15986; EC 3.6.1.1]

[Modules complete in this genome]
Cytochrome aa3-600 menaquinol oxidase (M00416)
F-type ATPase, prokaryotes and chloroplasts (M00157)
